AGORA2 Blautia nov ERR1022339: Cell wall biosynthesis
Organism: Blautia nov ERR1022339
39 reactions and 27 genes.

- N-Acetyl-beta-D-mannosaminyl-1,4-N-acetyl-D- glucosaminyldiphosphoundecaprenol + 45 CDPglycerol ⇌ 45 CMP + 45 H+ + Prenol-45n teichoic acid in the cytosol. CDP-glycerol polyglycerophosphate glycerophosphotransferase, encoded by ERR1022339.contigs.RAST.CDS.1520 and ERR1022339.contigs.RAST.CDS.1518. MetaNetX MNXR28650.
- 45 D-alanine + 45 ATP + Prenol-45n teichoic acid → 45 AMP + 45 H2O + 45 Diphosphate + Prenol-45n teichoic acid-alanine substituted in the cytosol. D-alanine-polyphosphoribitol ligase, no gene assigned. MetaNetX MNXR28649.
- Peptidoglycan polymer (n-1 subunits) + Prenol-45n teichoic acid-alanine substituted ⇌ glycerol teichoic acid (n=45), linked, D-ala substituted + Undecaprenyl phosphate in the cytosol. Teichoic acid D-alanine substituted export, encoded by ERR1022339.contigs.RAST.CDS.1062 and (ERR1022339.contigs.RAST.CDS.1063 or ERR1022339.contigs.RAST.CDS.594 or ERR1022339.contigs.RAST.CDS.3500). MetaNetX MNXR28654.
- UDP-N-acetyl-alpha-D-glucosamine(2-) + Undecaprenyl phosphate → UMP + Undecaprenyl diphospho N-acetyl-glucosamine in the cytosol. UDP-N-acetylglucosamine:undecaprenylphosphate N-acetylglucosamine -1-phosphate transferase (EC 2.7.8.33), no gene assigned. MetaNetX MNXR81467.
- H2O + 30 UDP-N-acetyl-D-galactosamine(2-) + 30 UDPglucose ⇌ minor teichoic acid (acetylgalactosamine glucose phosphate, n=30) + 30 UDP + 30 UMP in the cytosol. Minor teichoic acid synthesis (n=30), encoded by ERR1022339.contigs.RAST.CDS.1737 or ERR1022339.contigs.RAST.CDS.1739. MetaNetX MNXR84311.
- 45 UDP-N-acetyl-D-galactosamine(2-) + 45 UDP-D-glucuronate ⇌ 45 H+ + teichuronic acid (GlcA + GalNac, 45 repeating unit) + 45 UDP + 45 UMP in the cytosol. teichuronic acid n=45 unlinked GalNAc-GlcA repeated, encoded by ERR1022339.contigs.RAST.CDS.1519 and unknown genes. MetaNetX MNXR67395.
- UDP-N-acetylmuramoyl-L-alanyl-gamma-D-glutamyl-L-lysyl-D-alanyl-D-alanine + Undecaprenyl phosphate → Undecaprenyl-diphospho-N-acetylmuramoyl-L-alanyl-gamma-D-glutamyl-L-lysyl-D-alanyl-D-alanine + UMP in the cytosol. phospho-N-acetylmuramoyl-pentapeptide-transferase (gamma-glutamate) (EC 2.7.8.13), encoded by ERR1022339.contigs.RAST.CDS.1641. MetaNetX MNXR55822.
- Undecaprenyl-diphospho-N-acetylmuramoyl-L-alanyl-gamma-D-glutamyl-L-lysyl-D-alanyl-D-alanine + UDP-N-acetyl-alpha-D-glucosamine(2-) → H+ + Undecaprenyl-diphospho-N-acetylmuramoyl-(N-acetylglucosamine)-L-alanyl-gamma-D-glutamyl-L-lysyl-D-alanyl-D-alanine + UDP in the cytosol. UDP-N-acetylglucosamine-N-acetylmuramyl-(pentapeptide)pyrophosphoryl-undecaprenol N-acetylglucosamine transferase (EC 2.4.1.227), encoded by ERR1022339.contigs.RAST.CDS.2513. MetaNetX MNXR55984.
- ATP + Ammonium + Undecaprenyl-diphospho-N-acetylmuramoyl-(N-acetylglucosamine)-L-alanyl-gamma-D-glutamyl-L-lysyl-D-alanyl-D-alanine → ADP + H+ + phosphate + Undecaprenyl-diphospho-N-acetylmuramoyl-(N-acetylglucosamine)-L-alanyl-D-isoglutaminyl-L-lysyl-D-alanyl-D-alanine in the cytosol. glutamine synthetase (uaaGgla) (EC 6.3.1.2), encoded by ERR1022339.contigs.RAST.CDS.3593. MetaNetX MNXR83020.
- Undecaprenyl phosphate + UDP-N-acetylmuramoyl-L-alanyl-D-glutamyl-meso-2,6-diaminopimeloyl-D-alanyl-D-alanine → Undecaprenyl-diphospho-N-acetylmuramoyl-L-alanyl-D-glutamyl-meso-2,6-diaminopimeloyl-D-alanyl-D-alanine + UMP in the cytosol. phospho-N-acetylmuramoyl-pentapeptide-transferase (meso-2,6-diaminopimelate) (EC 2.7.8.13), encoded by ERR1022339.contigs.RAST.CDS.1641. MetaNetX MNXR4101.
- UDP-N-acetyl-alpha-D-glucosamine(2-) + Undecaprenyl-diphospho-N-acetylmuramoyl-L-alanyl-D-glutamyl-meso-2,6-diaminopimeloyl-D-alanyl-D-alanine → H+ + Undecaprenyl-diphospho-N-acetylmuramoyl-(N-acetylglucosamine)-L-ala-D-glu-meso-2,6-diaminopimeloyl-D-ala-D-ala + UDP in the cytosol. UDP-N-acetylglucosamine-N-acetylmuramyl-(pentapeptide)pyrophosphoryl-undecaprenol N-acetylglucosamine transferase (EC 2.4.1.227), encoded by ERR1022339.contigs.RAST.CDS.2513. MetaNetX MNXR55985.
- ATP + Ammonium + Undecaprenyl-diphospho-N-acetylmuramoyl-(N-acetylglucosamine)-L-ala-D-glu-meso-2,6-diaminopimeloyl-D-ala-D-ala → ADP + H+ + phosphate + Undecaprenyl-diphospho-N-acetylmuramoyl-(N-acetylglucosamine)-L-alanyl-D-glutaminyl-meso-2,6-diaminopimeloyl-D-alanyl-D-alanine in the cytosol. glutamine synthetase (uaagmda) (EC 6.3.1.2), encoded by ERR1022339.contigs.RAST.CDS.3593. MetaNetX MNXR83021.
- Peptidoglycan polymer (n-1 subunits) + H+ + Undecaprenyl-diphospho-N-acetylmuramoyl-(N-acetylglucosamine)-L-ala-D-glu-meso-2,6-diaminopimeloyl-D-ala-D-ala → Peptidoglycan polymer (n subunits) + CO2 + Undecaprenyl diphosphate in the cytosol. Peptidoglycan subunit synthesis, encoded by ERR1022339.contigs.RAST.CDS.129. MetaNetX MNXR67415.
- H2O + Undecaprenyl diphosphate → H+ + phosphate + Undecaprenyl phosphate in the cytosol. undecaprenyl-diphosphatase (EC 3.6.1.27), encoded by ERR1022339.contigs.RAST.CDS.1089 or ERR1022339.contigs.RAST.CDS.2946. MetaNetX MNXR55989.
- Peptidoglycan polymer (n-1 subunits) + Prenol-45n teichoic acid-glucose substituted ⇌ glycerol teichoic acid (n=45), linked, glucose substituted + Undecaprenyl phosphate in the cytosol. Teichoic acid glucose substituted export, encoded by ERR1022339.contigs.RAST.CDS.1062 and (ERR1022339.contigs.RAST.CDS.1063 or ERR1022339.contigs.RAST.CDS.594 or ERR1022339.contigs.RAST.CDS.3500). MetaNetX MNXR28653.
- Peptidoglycan polymer (n-1 subunits) + Prenol-45n teichoic acid ⇌ glycerol teichoic acid (n=45), linked, unsubstituted + Undecaprenyl phosphate in the cytosol. Teichoic acid unsubstituted export, encoded by (ERR1022339.contigs.RAST.CDS.594 or ERR1022339.contigs.RAST.CDS.1063 or ERR1022339.contigs.RAST.CDS.3500) and ERR1022339.contigs.RAST.CDS.1062. MetaNetX MNXR28652.
- Prenol-45n teichoic acid + 45 UDPglucose ⇌ 45 H+ + Prenol-45n teichoic acid-glucose substituted + 45 UDP in the cytosol. Polyglycerol-phosphate alpha-glucosyltransferase, no gene assigned. MetaNetX MNXR80491.
- Acetyl-CoA + D-Glucosamine 1-phosphate → N-Acetyl-D-glucosamine 1-phosphate + CoA + H+ in the cytosol. glucosamine-1-phosphate N-acetyltransferase (EC 2.3.1.157), encoded by unknown gene and ERR1022339.contigs.RAST.CDS.2169. MetaNetX MNXR2417.
- ATP + Ammonium + Undecaprenyl-diphospho-N-acetylmuramoyl-(N-acetylglucosamine)-L-alanyl-D-glutamyl-L-lysyl-D-alanyl-D-alanine → ADP + H+ + phosphate + Undecaprenyl-diphospho-N-acetylmuramoyl-(N-acetylglucosamine)-L-alanyl-D-glutaminyl-L-lysyl-D-alanyl-D-alanine in the cytosol. glutamine synthetase (uaaAgld) (EC 6.3.1.2), encoded by ERR1022339.contigs.RAST.CDS.3593. MetaNetX MNXR83019.
- Glycerol 3-phosphate + fa6coa,Iso-C16:0 CoA Isohexadecanoyl-CoA ⇌ 1-hexadecanoyl-sn-glycerol 3-phosphate + CoA in the cytosol. Hexadecanoyl(palmitoyl)-glycerol-3-phosphate O-acyltransferase, encoded by ERR1022339.contigs.RAST.CDS.3404 and ERR1022339.contigs.RAST.CDS.2750. MetaNetX MNXR80496.
- D-Glucosamine 1-phosphate ⇌ D-Glucosamine 6-phosphate in the cytosol. phosphoglucosamine mutase (EC 5.4.2.10), encoded by ERR1022339.contigs.RAST.CDS.3298 or ERR1022339.contigs.RAST.CDS.1402. MetaNetX MNXR4183.
- Glycerol 3-phosphate + Stearoyl-CoA (n-C18:0CoA) → 1-octadecanoyl-sn-glycerol 3-phosphate + CoA in the cytosol. Stearoyl-glycerol-3-phosphate O-acyltransferase, encoded by ERR1022339.contigs.RAST.CDS.3404 and ERR1022339.contigs.RAST.CDS.2750. MetaNetX MNXR92341.
- Glycerol 3-phosphate + Tetradecanoyl-CoA (n-C14:0CoA) ⇌ 1-tetradecanoyl-sn-glycerol 3-phosphate + CoA in the cytosol. Tetradecanoyl-CoA(myristoyl)-glycerol-3-phosphate O-acyltransferase, encoded by ERR1022339.contigs.RAST.CDS.2750 and ERR1022339.contigs.RAST.CDS.3404. MetaNetX MNXR28660.
- dTDP-4-dehydro-6-deoxy-alpha-D-glucose(2-) → dTDP-4-dehydro-6-deoxy-L-mannose(2-) in the cytosol. DTDP-4-Dehydrorhamnose 3, 5-Epimerase (EC 5.1.3.13), encoded by ERR1022339.contigs.RAST.CDS.672 or ERR1022339.contigs.RAST.CDS.1061. MetaNetX MNXR74752.
- 24 CDPglycerol + Diglucosyl-1,2 dimyristoylglycerol ⇌ 24 CMP + 24 H+ + Myristoyllipoteichoic acid (n=24), linked, unsubstituted in the cytosol. myristoyl-lipoteichoic acid synthesis (n=24), linked, unsubstituted (EC 2.7.8.12), encoded by ERR1022339.contigs.RAST.CDS.1520. MetaNetX MNXR28747.
- 24 CDPglycerol + Diglucosyl-1,2 dipalmitoylglycerol ⇌ 24 CMP + 24 H+ + Palmitoyllipoteichoic acid (n=24), linked, unsubstituted in the cytosol. palmitoyl-lipoteichoic acid synthesis (n=24), linked, unsubstituted (EC 2.7.8.12), encoded by ERR1022339.contigs.RAST.CDS.1520. MetaNetX MNXR28746.
- 24 CDPglycerol + Diglucosyl-1,2 distearoylglycerol ⇌ 24 CMP + 24 H+ + Stearoyllipoteichoic acid (n=24), linked, unsubstituted in the cytosol. stearoyl-lipoteichoic acid synthesis (n=24), linked, unsubstituted (EC 2.7.8.12), encoded by ERR1022339.contigs.RAST.CDS.1520. MetaNetX MNXR28748.
- 24 CDPglycerol + Diglucosyl-1,2 dianteisopentadecanoylglycerol ⇌ Anteisopentadecanoyllipoteichoic acid (n=24), linked, unsubstituted + 24 CMP + 24 H+ in the cytosol. anteisopentadecanoyl-lipoteichoic acid synthesis (n=24), linked, unsubstituted (EC 2.7.8.12), encoded by ERR1022339.contigs.RAST.CDS.1520. MetaNetX MNXR28753.
- 24 CDPglycerol + Diglucosyl-1,2 dianteisoheptadecanoylglycerol ⇌ Anteisoheptadecanoyllipoteichoic acid (n=24), linked, unsubstituted + 24 CMP + 24 H+ in the cytosol. anteisoheptadecanoyl-lipoteichoic acid synthesis (n=24), linked, unsubstituted (EC 2.7.8.12), encoded by ERR1022339.contigs.RAST.CDS.1520. MetaNetX MNXR28750.
- 24 CDPglycerol + Diglucosyl-1,2 diisotetradecanoylglycerol ⇌ 24 CMP + 24 H+ + Isotetradecanoyllipoteichoic acid (n=24), linked, unsubstituted in the cytosol. isotetradecanoyl-lipoteichoic acid synthesis (n=24), linked, unsubstituted (EC 2.7.8.12), encoded by ERR1022339.contigs.RAST.CDS.1520. MetaNetX MNXR28751.
- 24 CDPglycerol + Diglucosyl-1,2 diisopentadecanoylglycerol ⇌ 24 CMP + 24 H+ + Isopentadecanoyllipoteichoic acid (n=24), linked, unsubstituted in the cytosol. isopentadecanoyl-lipoteichoic acid synthesis (n=24), linked, unsubstituted (EC 2.7.8.12), encoded by ERR1022339.contigs.RAST.CDS.1520. MetaNetX MNXR28752.
- 24 CDPglycerol + Diglucosyl-1,2 diisohexadecanoylglycerol ⇌ 24 CMP + 24 H+ + Isohexadecanoyllipoteichoic acid (n=24), linked, unsubstituted in the cytosol. isohexadecanoyl-lipoteichoic acid synthesis (n=24), linked, unsubstituted (EC 2.7.8.12), encoded by ERR1022339.contigs.RAST.CDS.1520. MetaNetX MNXR28754.
- 24 CDPglycerol + Diglucosyl-1,2 diisoheptadecanoylglycerol ⇌ 24 CMP + 24 H+ + Isoheptadecanoyllipoteichoic acid (n=24), linked, unsubstituted in the cytosol. isoheptadecanoyl-lipoteichoic acid synthesis (n=24), linked, unsubstituted (EC 2.7.8.12), encoded by ERR1022339.contigs.RAST.CDS.1520. MetaNetX MNXR28749.
- H+ + NADPH + UDP-N-acetyl-3-O-(1-carboxyvinyl)-D-glucosamine → NADP+ + UDP-N-acetylmuramate in the cytosol. UDP-N-acetylenolpyruvoylglucosamine reductase (EC 1.1.1.158), encoded by ERR1022339.contigs.RAST.CDS.1340. MetaNetX MNXR55988.
- L-alanine + ATP + UDP-N-acetylmuramate → ADP + H+ + phosphate + UDP-N-acetylmuramoyl-L-alanine in the cytosol. UDP-N-acetylmuramoyl-L-alanine synthetase (EC 6.3.2.8), encoded by ERR1022339.contigs.RAST.CDS.2532. MetaNetX MNXR55986.
- ATP + D-Glutamate + UDP-N-acetylmuramoyl-L-alanine → ADP + H+ + phosphate + UDP-N-acetylmuramoyl-L-alanyl-D-glutamate in the cytosol. UDP-N-acetylmuramoyl-L-alanyl-D-glutamate synthetase (EC 6.3.2.9), encoded by ERR1022339.contigs.RAST.CDS.1640. MetaNetX MNXR5205.
- meso-2,6-Diaminoheptanedioate + ATP + UDP-N-acetylmuramoyl-L-alanyl-D-glutamate → ADP + H+ + phosphate + UDP-N-acetylmuramoyl-L-alanyl-D-gamma-glutamyl-meso-2,6-diaminopimelate in the cytosol. UDP-N-acetylmuramoyl-L-alanyl-D-glutamyl-meso-2,6-diaminopimelate synthetase (EC 6.3.2.13), encoded by ERR1022339.contigs.RAST.CDS.3369. MetaNetX MNXR5186.
- D-Alanyl-D-alanine + ATP + UDP-N-acetylmuramoyl-L-alanyl-D-gamma-glutamyl-meso-2,6-diaminopimelate → ADP + H+ + phosphate + UDP-N-acetylmuramoyl-L-alanyl-D-glutamyl-meso-2,6-diaminopimeloyl-D-alanyl-D-alanine in the cytosol. UDP-N-acetylmuramoyl-L-alanyl-D-glutamyl-meso-2,6-diaminopimeloyl-D-alanyl-D-alanine synthetase (EC 6.3.2.15), no gene assigned. MetaNetX MNXR5251.
- Farnesyl diphosphate + 8 Isopentenyl diphosphate → 8 Diphosphate + Undecaprenyl diphosphate in the cytosol. Undecaprenyl diphosphate synthase (EC 2.5.1.31), encoded by ERR1022339.contigs.RAST.CDS.3468. MetaNetX MNXR55990.

Genes: ERR1022339.contigs.RAST.CDS.1520, ERR1022339.contigs.RAST.CDS.1518, ERR1022339.contigs.RAST.CDS.2169, ERR1022339.contigs.RAST.CDS.3593, ERR1022339.contigs.RAST.CDS.3404, ERR1022339.contigs.RAST.CDS.2750, ERR1022339.contigs.RAST.CDS.1641, ERR1022339.contigs.RAST.CDS.129, ERR1022339.contigs.RAST.CDS.3298, ERR1022339.contigs.RAST.CDS.1402, ERR1022339.contigs.RAST.CDS.672, ERR1022339.contigs.RAST.CDS.1061, ERR1022339.contigs.RAST.CDS.1737, ERR1022339.contigs.RAST.CDS.1739, ERR1022339.contigs.RAST.CDS.1062, ERR1022339.contigs.RAST.CDS.1063, ERR1022339.contigs.RAST.CDS.594, ERR1022339.contigs.RAST.CDS.3500, ERR1022339.contigs.RAST.CDS.1519, ERR1022339.contigs.RAST.CDS.3369, ERR1022339.contigs.RAST.CDS.2513, ERR1022339.contigs.RAST.CDS.1640, ERR1022339.contigs.RAST.CDS.2532, ERR1022339.contigs.RAST.CDS.1340, ERR1022339.contigs.RAST.CDS.1089, ERR1022339.contigs.RAST.CDS.2946, ERR1022339.contigs.RAST.CDS.3468